One subsystem of Bacillus subtilis (jmcamza/biotech-strains-gems), a genome-scale metabolic model of Bacillus subtilis: 8 reactions and 6 genes.
The model file names no subsystems; reactions are grouped by the subsystem or pathway that their identifiers have in BiGG, VMH, KEGG or MetaCyc, so a group may be only a fragment of its pathway.

1. Acetate kinase, EC 2.7.2.15
   Acetate + ATP ⇌ Acetyl phosphate + ADP  (cytosol)
   Genes: WP_013353177.1

2. Phosphotransacetylase, EC 2.3.1.8
   Acetyl-CoA + Phosphate ⇌ Acetyl phosphate + CoA  (cytosol)
   Genes: WP_013353978.1

3. Acetyl-CoA synthetase, EC 6.2.1.1
   Acetate + ATP + CoA → Acetyl-CoA + AMP + Diphosphate  (cytosol)
   Genes: WP_013353204.1

4. Lactate racemase, EC 5.1.2.1
   L-Lactate ⇌ D-Lactate  (cytosol)

5. D-Lactaldehyde NAD+ oxidoreductase (glutathione-formylating)
   Reduced glutathione + D-Lactaldehyde + NAD+ ⇌ H+ + (R)-S-Lactoylglutathione + NADH  (cytosol)

6. Oxaloacetate decarboxylase, EC 4.1.1.3
   H+ + Oxaloacetate → CO2 + Pyruvate  (cytosol)
   Genes: WP_013352468.1

7. Alcohol dehydrogenase  reverse rxn  acetaldehyde   ethanol, EC 1.1.1.71
   Acetaldehyde + H+ + NADH → Ethanol + NAD+  (cytosol)
   Genes: WP_013351174.1 or WP_013352392.1

8. Alcohol dehydrogenase (ethanol), EC 1.1.1.71
   Ethanol + NAD+ ⇌ Acetaldehyde + H+ + NADH  (cytosol)
   Genes: WP_013351174.1 or WP_013352392.1

Subsystem: Pyruvate metabolism